SRR9220670.asm1 (Gibbons-Lab/2021_microbiome_course_data): Cell Envelope Biosynthesis, Cellulose Metabolism
Organism: an organism or community that the file does not name
3 reactions.
The model file names no subsystems; reactions are grouped by the subsystem or pathway that their identifiers have in BiGG, VMH, KEGG or MetaCyc, so a group may be only a fragment of its pathway.

reaction | equation | compartment | EC | gene rule | PMID
CELLS: Cellulose synthase  UDP forming | H2O [cytosol] + 4 UDPglucose [cytosol] → Cellulose (n=4 repeating units) [periplasm] + 4 H+ [cytosol] + 4 UDP [cytosol] | several | - | - | -
CELASEpp: Endo 1 4 D glucanase cellolose | Cellulose (n=4 repeating units) + H2O → 2 Cellobiose | periplasm | - | - | -
BGLApp: Beta glucosidase  periplasmic | Cellobiose + H2O → 2 D-Glucose | periplasm | - | - | -